Cardiolipin Biosynthesis CL(22:6(4Z,7Z,10Z,13Z,16Z,19Z)/18:0/20:4(5Z,8Z,11Z,14Z)/14:0) (SMP0696323)

Organism: Rattus norvegicus
Category: Metabolite Pathway / Metabolic
Propagated by homology from S

Description
Cardiolipin (CL) is an important component of the inner mitochondrial membrane where it constitutes about 20% of the total lipid composition. It is essential for the optimal function of numerous enzymes that are involved in mitochondrial energy metabolism (Wikipedia). Cardiolipin biosynthesis occurs mainly in the mitochondria, but there also exists an alternative synthesis route for CDP-diacylglycerol that takes place in the endoplasmic reticulum. This second route may supplement this pathway. All membrane-localized enzymes are coloured dark green in the image. First, dihydroxyacetone phosphate (or glycerone phosphate) from glycolysis is used by the cytosolic enzyme glycerol-3-phosphate dehydrogenase [NAD(+)] to synthesize sn-glycerol 3-phosphate. Second, the mitochondrial outer membrane enzyme glycerol-3-phosphate acyltransferase esterifies an acyl-group to the sn-1 position of sn-glycerol 3-phosphate to form 1-acyl-sn-glycerol 3-phosphate (lysophosphatidic acid or LPA). Third, the enzyme 1-acyl-sn-glycerol-3-phosphate acyltransferase converts LPA into phosphatidic acid (PA or 1,2-diacyl-sn-glycerol 3-phosphate) by esterifying an acyl-group to the sn-2 position of the glycerol backbone. PA is then transferred to the inner mitochondrial membrane to continue cardiolipin synthesis. Fourth, magnesium-dependent phosphatidate cytidylyltransferase catalyzes the conversion of PA into CDP-diacylglycerol. Fifth, CDP-diacylglycerol--glycerol-3-phosphate 3-phosphatidyltransferase synthesizes phosphatidylglycerophosphate (PGP). Sixth, phosphatidylglycerophosphatase and protein-tyrosine phosphatase dephosphorylates PGP to form phosphatidylglycerol (PG). Last, cardiolipin synthase catalyzes the synthesis of cardiolipin by transferring a phosphatidyl group from a second CDP-diacylglycerol to PG. It requires a divalent metal cation cofactor.

References
PMID 15057822, PMID 22673903, PMID 15489334, PMID 15632090